Pathway: Atrazine degradation - Paenibacillus sp. FA6
KEGG pathway pafa00791
Organism: Paenibacillus sp. FA6 (Prokaryotes > Bacteria > Bacilli > Paenibacillus)
Projected from a reference pathway through KEGG orthologs, so not all of it need apply to this organism.
Only part of this genome's gene assignments is listed here.
Class: Metabolism > Xenobiotics biodegradation and metabolism

Reactions
  Urea => CO2. Urea + H2O <=> CO2 + 2 Ammonia (R00131, EC 3.5.1.5). Catalysed by urease subunit alpha: ureC (ACP8HI_07795), ureC (ACP8HI_08635).
  Urea => HCO3-. Urea + 2 H2O <=> HCO3- + 2 Ammonia (R13420, EC 3.5.1.5). Catalysed by urease subunit alpha: ureC.
